One subsystem of Lactobacillus plantarum strain RI-513 (Tjmoutinho/Lactobacillus), a genome-scale metabolic model of Lactiplantibacillus plantarum: 3 reactions and 1 gene.
The model file names no subsystems; reactions are grouped by the subsystem or pathway that their identifiers have in BiGG, VMH, KEGG or MetaCyc, so a group may be only a fragment of its pathway.

1. rxn07875, EC 1.2.1.-, 1.2.1.86
   H2O + NAD + Geranial <=> NADH + 2 H+ + Geranic acid  (cytosol)
   Genes: 1590_._382_._peg_._522

2. rxn07876, EC 1.2.1.-
   H2O + NAD + (R)-(+)-Citronellal <=> NADH + 2 H+ + Citronellate  (cytosol)
   Genes: 1590_._382_._peg_._522

3. rxn07885, EC 1.2.1.-
   H2O + NAD + (S)-(-)-Citronellal <=> NADH + 2 H+ + Citronellate  (cytosol)
   Genes: 1590_._382_._peg_._522

Subsystem: Geraniol degradation